GCF_964063155.1_Pediococcus_parvulus_IOEB-9646_protein_gapfilled_noO2_appliedMedium (Shinzen31/content): Pentose phosphate pathway
Organism: an organism or community that the file does not name
10 reactions and 10 genes.
The model file names no subsystems; reactions are grouped by the subsystem or pathway that their identifiers have in BiGG, VMH, KEGG or MetaCyc, so a group may be only a fragment of its pathway.

reaction | equation | compartment | EC | gene rule | PMID
rxn01109_c0: beta-D-Glucose:NADP+ 1-oxoreductase | beta-D-Glucose + NADP <=> Gluconolactone + NADPH + H+ | cytosol | 1.1.1.119, 1.1.1.47 | WP_068807496.1 | -
rxn01108_c0: beta-D-Glucose:NAD+ 1-oxoreductase | NAD + beta-D-Glucose <=> NADH + H+ + Gluconolactone | cytosol | 1.1.1.118, 1.1.1.47 | WP_068807496.1 | -
rxn00772_c0: ATP:D-ribose 5-phosphotransferase | ATP + D-Ribose => ADP + H+ + ribose-5-phosphate | cytosol | 2.7.1.15 | WP_068806543.1 | -
rxn00770_c0: ATP:D-ribose-5-phosphate diphosphotransferase | ATP + ribose-5-phosphate <=> AMP + H+ + PRPP | cytosol | 2.7.6.1 | WP_068807069.1 or WP_057783896.1 | -
rxn00777_c0: D-ribose-5-phosphate aldose-ketose-isomerase | ribose-5-phosphate <=> D-Ribulose5-phosphate | cytosol | 5.3.1.6 | WP_057784531.1 | -
rxn01116_c0: D-Ribulose-5-phosphate 3-epimerase | D-Ribulose5-phosphate <=> D-Xylulose5-phosphate | cytosol | 5.1.3.1 | WP_068807344.1 or WP_367365801.1 | -
rxn01187_c0: D-Xylulose 5-phosphate D-glyceraldehyde-3-phosphate-lyase (adding phosphate; acetyl-phosphate-forming) | Phosphate + D-Xylulose5-phosphate => H2O + Glyceraldehyde3-phosphate + Acetylphosphate | cytosol | 4.1.2.22, 4.1.2.9 | WP_367366006.1 | -
rxn01987_c0: Deoxyribokinase | deoxyribose-5-phosphate + ADP + H+ <=> Thyminose + ATP | cytosol | 2.7.1.15 | WP_068806543.1 | -
rxn01476_c0: 6-Phospho-D-glucono-1,5-lactone lactonohydrolase | H2O + 6-phospho-D-glucono-1-5-lactone => H+ + 6-Phospho-D-gluconate | cytosol | 3.1.1.31 | WP_057784623.1 | -
rxn01115_c0: 6-Phospho-D-gluconate:NADP+ 2-oxidoreductase (decarboxylating) | NADP + 6-Phospho-D-gluconate => NADPH + CO2 + D-Ribulose5-phosphate | cytosol | 1.1.1.351, 1.1.1.44 | WP_057783128.1 | -

Genes: WP_068807344.1, WP_367365801.1, WP_068807496.1, WP_057783128.1, WP_068807069.1, WP_057783896.1, WP_068806543.1, WP_367366006.1, WP_057784531.1, WP_057784623.1